Lactobacillus reuteri strain LR0 (Tjmoutinho/Lactobacillus): Alanine, aspartate and glutamate metabolism
Organism: Limosilactobacillus reuteri
10 reactions and 11 genes.
The model file names no subsystems; reactions are grouped by the subsystem or pathway that their identifiers have in BiGG, VMH, KEGG or MetaCyc, so a group may be only a fragment of its pathway.

1. Succinate-semialdehyde:NADP+ oxidoreductase, EC 1.2.1.16, 1.2.1.79
   H2O + NADP + 4-Oxobutanoate => NADPH + Succinate + 2 H+  (cytosol)
   Genes: 1598_._311_._peg_._982

2. L-Aspartate:ammonia ligase (AMP-forming), EC 6.3.1.1, 6.3.5.4
   ATP + NH3 + L-Aspartate => PPi + AMP + 2 H+ + L-Asparagine  (cytosol)
   Genes: 1598_._311_._peg_._354

3. Succinate-semialdehyde:NAD+ oxidoreductase, EC 1.2.1.16, 1.2.1.24
   H2O + NAD + 4-Oxobutanoate => NADH + Succinate + 2 H+  (cytosol)
   Genes: 1598_._311_._peg_._982

4. Carbon-dioxide:ammonia ligase (ADP-forming,carbamate-phosphorylating), EC 6.3.4.16, 6.3.4.16-
   H2O + 2 ATP + CO2 + NH3 <=> 2 ADP + Phosphate + 3 H+ + Carbamoylphosphate  (cytosol)
   Genes: 1598_._311_._peg_._159

5. L-Aspartate:2-oxoglutarate aminotransferase, EC 2.6.1.1
   2-Oxoglutarate + L-Aspartate <=> L-Glutamate + Oxaloacetate  (cytosol)
   Genes: 1598_._311_._peg_._1487 or 1598_._311_._peg_._2073 or 1598_._311_._peg_._630

6. L-Glutamate:ammonia ligase (ADP-forming), EC 6.3.1.2
   ATP + NH3 + L-Glutamate => ADP + Phosphate + L-Glutamine + H+  (cytosol)
   Genes: 1598_._311_._peg_._394

7. L-Glutamine amidohydrolase, EC 3.5.1.2, 3.5.1.38, 6.3.5.4
   H2O + L-Glutamine => NH3 + L-Glutamate  (cytosol)
   Genes: 1598_._311_._peg_._1677

8. L-glutamate 1-carboxy-lyase (4-aminobutanoate-forming), EC 4.1.1.15
   L-Glutamate + H+ => CO2 + GABA  (cytosol)
   Genes: 1598_._311_._peg_._762

9. L-Citrulline:L-aspartate ligase (AMP-forming), EC 6.3.4.5
   ATP + L-Aspartate + Citrulline <=> PPi + AMP + 2 H+ + L-Argininosuccinate  (cytosol)
   Genes: 1598_._311_._peg_._1559

10. 2-(Nomega-L-arginino)succinate arginine-lyase (fumarate-forming), EC 4.3.2.1
   L-Argininosuccinate <=> L-Arginine + Fumarate  (cytosol)
   Genes: 1598_._311_._peg_._1560

Genes: 1598_._311_._peg_._982, 1598_._311_._peg_._1560, 1598_._311_._peg_._354, 1598_._311_._peg_._394, 1598_._311_._peg_._159, 1598_._311_._peg_._1677, 1598_._311_._peg_._1487, 1598_._311_._peg_._2073, 1598_._311_._peg_._630, 1598_._311_._peg_._762, 1598_._311_._peg_._1559